Riboflavin metabolism - Citrobacter sp. XT1-2-2
KEGG pathway cix00740
Organism: Citrobacter sp. XT1-2-2 (Prokaryotes > Bacteria > Enterobacteria > Citrobacter)
Genes are placed on KEGG's reference pathway by orthology. The organism may not use every step.
Only part of this genome's gene assignments is listed here.
Class: Metabolism > Metabolism of cofactors and vitamins

Riboflavin biosynthesis, plants and bacteria, GTP => riboflavin/FMN/FAD (module M00125, complete in this genome)
1. GTP => 2,5-Diamino-6-(5-phospho-D-ribosylamino)pyrimidin-4(3H)-one. GTP + 4 H2O <=> Formate + 2,5-Diamino-6-(5-phospho-D-ribosylamino)pyrimidin-4(3H)-one + 2 Orthophosphate (R00425, EC 3.5.4.25). Catalysed by GTP cyclohydrolase II: ribA (M4I31_10750).
2. 2,5-Diamino-6-(5-phospho-D-ribosylamino)pyrimidin-4(3H)-one => 5-Amino-6-(5'-phosphoribosylamino)uracil. 2,5-Diamino-6-(5-phospho-D-ribosylamino)pyrimidin-4(3H)-one + H2O <=> 5-Amino-6-(5'-phosphoribosylamino)uracil + Ammonia (R03459, EC 3.5.4.26). Catalysed by diaminohydroxyphosphoribosylaminopyrimidine deaminase / 5-amino-6-(5-phosphoribosylamino)uracil reductase: ribD (M4I31_17855).
3. 5-Amino-6-(5'-phosphoribosylamino)uracil => 5-Amino-6-(5'-phospho-D-ribitylamino)uracil. 5-Amino-6-(5'-phospho-D-ribitylamino)uracil + NADP+ <=> 5-Amino-6-(5'-phosphoribosylamino)uracil + NADPH + H+ (R03458, EC 1.1.1.193). Catalysed by diaminohydroxyphosphoribosylaminopyrimidine deaminase / 5-amino-6-(5-phosphoribosylamino)uracil reductase: ribD.
4. 5-Amino-6-(5'-phospho-D-ribitylamino)uracil => 5-Amino-6-(1-D-ribitylamino)uracil. 5-Amino-6-(5'-phospho-D-ribitylamino)uracil + H2O <=> 5-Amino-6-(1-D-ribitylamino)uracil + Orthophosphate (R07280, EC 3.1.3.104). Catalysed by FMN hydrolase / 5-amino-6-(5-phospho-D-ribitylamino)uracil phosphatase: M4I31_15375; FMN hydrolase / 5-amino-6-(5-phospho-D-ribitylamino)uracil phosphatase: yigB (M4I31_23525).
5. New starting compound: D-Ribulose 5-phosphate => L-3,4-Dihydroxybutan-2-one 4-phosphate. D-Ribulose 5-phosphate <=> L-3,4-Dihydroxybutan-2-one 4-phosphate + Formate (R07281, EC 4.1.99.12). Catalysed by 3,4-dihydroxy 2-butanone 4-phosphate synthase: ribB (M4I31_03540).
6. 5-Amino-6-(1-D-ribitylamino)uracil + L-3,4-Dihydroxybutan-2-one 4-phosphate => 6,7-Dimethyl-8-(D-ribityl)lumazine. 5-Amino-6-(1-D-ribitylamino)uracil + L-3,4-Dihydroxybutan-2-one 4-phosphate <=> 6,7-Dimethyl-8-(D-ribityl)lumazine + 2 H2O + Orthophosphate (R04457, EC 2.5.1.78). Catalysed by 6,7-dimethyl-8-ribityllumazine synthase: ribE (M4I31_17850).
7. 6,7-Dimethyl-8-(D-ribityl)lumazine => Riboflavin. 2 6,7-Dimethyl-8-(D-ribityl)lumazine <=> Riboflavin + 5-Amino-6-(1-D-ribitylamino)uracil (R00066, EC 2.5.1.9). Catalysed by riboflavin synthase: M4I31_12685.
8. Riboflavin => FMN. ATP + Riboflavin <=> ADP + FMN (R00549, EC 2.7.1.26). Catalysed by riboflavin kinase / FMN adenylyltransferase: ribF (M4I31_20075).
9. FMN => FAD. ATP + FMN <=> Diphosphate + FAD (R00161, EC 2.7.7.2). Catalysed by riboflavin kinase / FMN adenylyltransferase: ribF.

Further reactions
  FMN => Riboflavin. FMN + H2O <=> Riboflavin + Orthophosphate (R00548, EC 3.1.3.102, 3.1.3.2). Catalysed by acid phosphatase (class B): aphA (M4I31_21995); FMN hydrolase / 5-amino-6-(5-phospho-D-ribitylamino)uracil phosphatase: M4I31_15375; FMN hydrolase / 5-amino-6-(5-phospho-D-ribitylamino)uracil phosphatase: yigB.
  Riboflavin => Reduced riboflavin. Reduced riboflavin + NADP+ <=> Riboflavin + NADPH + H+ (R05707, EC 1.5.1.41). Catalysed by NAD(P)H-flavin reductase: fre (M4I31_23390).
  FMN => Reduced FMN. Reduced FMN + NAD+ <=> FMN + NADH + H+ (R05705, EC 1.5.1.41). Catalysed by NAD(P)H-flavin reductase: fre.
  Dimethylallyl phosphate + Reduced FMN => Prenylated FMNH2. Dimethylallyl phosphate + Reduced FMN <=> Prenylated FMNH2 + Orthophosphate (R11225, EC 2.5.1.129). Catalysed by flavin prenyltransferase: M4I31_04210, M4I31_04910, M4I31_07470.
  FMN => Reduced FMN. Reduced FMN + NADP+ <=> FMN + NADPH + H+ (R05706, EC 1.5.1.38). Catalysed by FMN reductase: ssuE (M4I31_14985).
  Riboflavin => Reduced riboflavin. Reduced riboflavin + NAD+ <=> Riboflavin + NADH + H+ (R09750, EC 1.5.1.41). Catalysed by NAD(P)H-flavin reductase: fre.
  Dimethylallyl diphosphate => Dimethylallyl phosphate. Dimethylallyl diphosphate + H2O <=> Dimethylallyl phosphate + Orthophosphate (R12896, EC 3.6.1.-). Catalysed by ADP-ribose diphosphatase: nudF (M4I31_03590).
  Prenol => Dimethylallyl phosphate. Prenol + ATP <=> Dimethylallyl phosphate + ADP (R12897, EC 2.7.1.-). Catalysed by hydroxyethylthiazole kinase: thiM (M4I31_08455).

Modules complete in this genome
  Riboflavin biosynthesis, plants and bacteria, GTP => riboflavin/FMN/FAD (M00125)
